Nucleotides and nucleic acids in an organism or community that the file does not name
Subsystem of SRR9222242.asm1 (Gibbons-Lab/2021_microbiome_course_data), a genome-scale metabolic model of an organism or community that the file does not name. It holds 13 reactions and 6 genes.
The model file names no subsystems; reactions are grouped by the subsystem or pathway that their identifiers have in BiGG, VMH, KEGG or MetaCyc, so a group may be only a fragment of its pathway.

- 3 AMP + H2O <=> Adenosine + Phosphate in the cytosol. 3  nucleotidase  3  AMP (EC 3.1.3.6), encoded by k141_79_10. Rhea 27898, 27899; KEGG R01562; MetaNetX MNXR94935.
- 3 UMP + H2O <=> Phosphate + Uridine in the cytosol. 3  nucleotidase  3  UMP (EC 3.1.3.6), encoded by k141_79_10. Rhea 27890, 27891; KEGG R01877; MetaNetX MNXR94932.
- 3 CMP + H2O <=> Cytidine + Phosphate in the cytosol. 3  nucleotidase  3  cMP (EC 3.1.3.6), encoded by k141_79_10. Rhea 27894, 27895; KEGG R02370; MetaNetX MNXR94934.
- Guanosine 3 phosphate + H2O <=> Guanosine + Phosphate in the cytosol. 3  nucleotidase  guanosine 3  phosphate (EC 3.1.3.6), encoded by k141_79_10. Rhea 27862, 27863; KEGG R02148; MetaNetX MNXR94936.
- ATP + Deoxycytidine => ADP + DCMP + H+ in the cytosol. Deoxycytidine kinase (EC 2.7.1.145, 2.7.1.213, 2.7.1.74), encoded by k141_113_19. Rhea 46040, 46041; KEGG R01666; MetaNetX MNXR95433.
- GTP + Nicotinamide adenine dinucleotide => GDP + H+ + Nicotinamide adenine dinucleotide phosphate in the cytosol. NAD kinase  GTP (EC 2.7.1.23), encoded by k141_98_159. MetaNetX MNXR101883.
- DATP + Nicotinamide adenine dinucleotide => DADP + H+ + Nicotinamide adenine dinucleotide phosphate in the cytosol. NAD kinase  dATP (EC 2.7.1.23), encoded by k141_98_159. MetaNetX MNXR101884.
- DGTP + Nicotinamide adenine dinucleotide => DGDP + H+ + Nicotinamide adenine dinucleotide phosphate in the cytosol. NAD kinase  dGTP (EC 2.7.1.23), encoded by k141_98_159. MetaNetX MNXR101885.
- DCTP + Nicotinamide adenine dinucleotide => DCDP + H+ + Nicotinamide adenine dinucleotide phosphate in the cytosol. NAD kinase  dCTP (EC 2.7.1.23), encoded by k141_98_159. MetaNetX MNXR101886.
- DTTP + Nicotinamide adenine dinucleotide => DTDP + H+ + Nicotinamide adenine dinucleotide phosphate in the cytosol. NAD kinase  dTTP (EC 2.7.1.23), encoded by k141_98_159. MetaNetX MNXR101887.
- ATP + N2-Formyl-N1-(5-phospho-D-ribosyl)glycinamide + L-Glutamine + H2O => ADP + 2-(Formamido)-N1-(5-phospho-D-ribosyl)acetamidine + L-Glutamate + 2 H+ + Phosphate in the cytosol. Phosphoribosylformylglycinamidine synthase (EC 6.3.5.3), encoded by k141_108_26 or (k141_108_26 and k141_95_16). Rhea 17129, 17130; MetaNetX MNXR138721.
- ATP + 2-(Formamido)-N1-(5-phospho-D-ribosyl)acetamidine => ADP + 5-amino-1-(5-phospho-D-ribosyl)imidazole + H+ + Phosphate in the cytosol. Phosphoribosylaminoimidazole synthetase (EC 6.3.3.1), encoded by k141_108_24. Rhea 23032, 23033; MetaNetX MNXR138720.
- 2 H2O + O2 + Urate => Allantoin + CO2 + Hydrogen peroxide in the cytosol. Uricase (EC 1.7.3.3), no gene assigned. Rhea 30651, 30652; MetaNetX MNXR105159.

Genes: k141_79_10, k141_113_19, k141_98_159, k141_108_24, k141_108_26, k141_95_16